pro_ana (SBRG/MetPath): Nitrogen Metabolism
Organism: Escherichia coli str. K-12 substr. MG1655
13 reactions and 16 genes.

1. 4-(2-Aminoethyl)-1,2-benzenediol:oxygen oxidoreductase(deaminating)(flavin-containing) (42A12BOOXpp), EC 1.4.3.21, 1.4.3.4, 1.4.9.2
   Dopamine + H2O + O2 => 3,4-Dihydroxyphenylacetaldehyde + Hydrogen peroxide + Ammonium  (periplasm)
   Genes: tynA [b1386]

2. Allantoinase (ALLTN), EC 3.5.2.5
   Allantoin + H2O => Allantoate + H+  (cytosol)
   Genes: allB [b0512]

3. Cyanate aminohydrolase (CYNTAH), EC 4.2.1.104
   Cyanate + 3 H+ + Bicarbonate => 2 CO2 + Ammonium  (cytosol)
   Genes: cynS [b0340]

4. NADH:flavorubredoxin oxidoreductase (NHFRBO), EC 1.7.1.14
   H+ + NADH + 2 Nitric oxide => H2O + Nitrous oxide + NAD+  (cytosol)
   Genes: norV [b2710] and norW [b2711]

5. Nitrate reductase (Ubiquinol-8) (NO3R1bpp)
   Ubiquinol-8 [cytosol] + Nitrate [periplasm] => Ubiquinone-8 [cytosol] + H2O [periplasm] + Nitrite [periplasm]
   Genes: (napB [b2203] and napA [b2206]) and napC [b2202] and napG [b2205] and napH [b2204]

6. Nitrite Reductase (Ubiquinole-8, periplasm) (NTRIR3pp)
   3 Ubiquinol-8 [cytosol] + 2 H+ [periplasm] + Nitrite [periplasm] => 3 Ubiquinone-8 [cytosol] + 2 H2O [periplasm] + Ammonium [periplasm]
   Genes: nrfA [b4070] and nrfB [b4071] and nrfC [b4072] and nrfD [b4073]

7. Nitrite Reductase (Menaquinole-8, periplasm) (NTRIR4pp)
   3 Menaquinol 8 [cytosol] + 2 H+ [periplasm] + Nitrite [periplasm] => 3 Menaquinone 8 [cytosol] + 2 H2O [periplasm] + Ammonium [periplasm]
   Genes: nrfA [b4070] and nrfB [b4071] and nrfC [b4072] and nrfD [b4073]

8. Nitrate reductase (Menaquinol-8) (periplasm) (NO3R2bpp), EC 1.7.99.4
   Menaquinol 8 [cytosol] + Nitrate [periplasm] => Menaquinone 8 [cytosol] + H2O [periplasm] + Nitrite [periplasm]
   Genes: (napB [b2203] and napA [b2206]) and napC [b2202]

9. Nitric oxide dioxygenase (NODOx), EC 1.14.12.17
   NADH + 2 Nitric oxide + 2 O2 => H+ + NAD+ + 2 Nitrate  (cytosol)
   Genes: hmp [b2552]

10. Nitric oxide dioxygenase (NODOy), EC 1.14.12.17
   NADPH + 2 Nitric oxide + 2 O2 => H+ + NADP+ + 2 Nitrate  (cytosol)
   Genes: hmp [b2552]

11. Phenethylamine oxidase (PEAMNOpp), EC 1.4.3.21, 1.4.3.22, 1.4.3.4
   H2O + O2 + Phenethylamine => Hydrogen peroxide + Ammonium + Phenylacetaldehyde  (periplasm)
   Genes: tynA [b1386]

12. Tyramine:oxygen oxidoreductase(deaminating)(flavin-containing) (periplasm) (TYROXDApp), EC 1.4.3.21, 1.4.3.22, 1.4.3.4
   H2O + O2 + Tyramine => 4-Hydroxyphenylacetaldehyde + Hydrogen peroxide + Ammonium  (periplasm)
   Genes: tynA [b1386]

13. Ureidoglycolate hydrolase (UGLYCH), EC 3.5.1.116, 3.5.3.19
   2 H+ + H2O + (-)-Ureidoglycolate => CO2 + Glyoxylate + 2 Ammonium  (cytosol)
   Genes: allA [b0505]

Genes: tynA, allB, cynS, norV, norW, napB, napA, napC, napG, napH, hmp, nrfA, nrfB, nrfC, nrfD, allA